Pathway: Metabolic pathways - Salmonella enterica subsp. enterica serovar Agona SL483 (part 8 of 10)
KEGG pathway sea01100
Organism: Salmonella enterica subsp. enterica serovar Agona SL483 (Prokaryotes > Bacteria > Enterobacteria > Salmonella)
The steps and any description are KEGG's general ones. This genome's genes are matched to them by orthology.

## Further reactions
* dADP <=> dAMP. ATP + dAMP <=> ADP + dADP (R01547, EC 2.7.4.3). Catalysed by adenylate kinase: adk.
* dAMP <=> Deoxyadenosine. dAMP + H2O <=> Deoxyadenosine + Orthophosphate (R02088, EC 3.1.3.5, 3.1.3.89). Catalysed by 5'-nucleotidase: SeAg_B0728; 5'/3'-nucleotidase: surE; 5'-deoxynucleotidase: SeAg_B2472; 5'-nucleotidase / UDP-sugar diphosphatase: SeAg_B0540.
* Deoxyadenosine <=> Deoxyinosine. Deoxyadenosine + H2O <=> Deoxyinosine + Ammonia (R02556, EC 3.5.4.4). Catalysed by adenosine deaminase: add.
* Deoxyadenosine <=> Adenine. Deoxyadenosine + Orthophosphate <=> Adenine + 2-Deoxy-D-ribose 1-phosphate (R02557, EC 2.4.2.1). Catalysed by purine-nucleoside phosphorylase: xapA; purine-nucleoside phosphorylase: deoD.
* ATP <=> dATP. ATP + Formate <=> dATP + CO2 + H2O (R11634, EC 1.1.98.6). Catalysed by ribonucleoside-triphosphate reductase (formate): nrdD.
* Sulfite <=> Hydrogen sulfide. Sulfite + 3 NADH + 3 H+ <=> Hydrogen sulfide + 3 NAD+ + 3 H2O (R10146). Catalysed by anaerobic sulfite reductase subunit C: asrC; anaerobic sulfite reductase subunit A: asrA; anaerobic sulfite reductase subunit B: asrB.
* Dimethyl sulfide <=> Dimethyl sulfoxide. Dimethyl sulfide + Menaquinone + H2O <=> Dimethyl sulfoxide + Menaquinol (R09501, EC 1.8.5.3). Catalysed by anaerobic dimethyl sulfoxide reductase subunit A: SeAg_B0969, SeAg_B4568; anaerobic dimethyl sulfoxide reductase subunit B: dmsB_2 (SeAg_B0970), dmsB_1 (SeAg_B1675), dmsB (SeAg_B4569); anaerobic dimethyl sulfoxide reductase subunit C: dmsC1 (SeAg_B0971), dmsC (SeAg_B4570).
* L-Methionine <=> L-Methionine S-oxide. L-Methionine + Thioredoxin disulfide + H2O <=> L-Methionine S-oxide + Thioredoxin (R02025, EC 1.8.4.14). Catalysed by L-methionine (R)-S-oxide reductase: SeAg_B1284.
* Cob(I)yrinate a,c diamide <=> Adenosyl cobyrinate a,c diamide. Cob(I)yrinate a,c diamide + ATP <=> Adenosyl cobyrinate a,c diamide + Triphosphate (R05220, EC 2.5.1.17). Catalysed by cob(I)alamin adenosyltransferase: cobO.
* 1-(5'-Phosphoribosyl)-5-amino-4-imidazolecarboxamide <=> 5-Amino-4-imidazolecarboxyamide. 1-(5'-Phosphoribosyl)-5-amino-4-imidazolecarboxamide + Diphosphate <=> 5-Amino-4-imidazolecarboxyamide + 5-Phospho-alpha-D-ribose 1-diphosphate (R04378, EC 2.4.2.7). Catalysed by adenine phosphoribosyltransferase: apt.
* IMP <=> Inosine. ATP + Inosine <=> ADP + IMP (R01131, EC 2.7.1.73). Catalysed by inosine kinase: gsk.
* Hypoxanthine <=> Deoxyinosine. Deoxyinosine + Orthophosphate <=> Hypoxanthine + 2-Deoxy-D-ribose 1-phosphate (R02748, EC 2.4.2.1). Catalysed by purine-nucleoside phosphorylase: xapA; purine-nucleoside phosphorylase: deoD.
* IMP <=> Hypoxanthine. IMP + Diphosphate <=> Hypoxanthine + 5-Phospho-alpha-D-ribose 1-diphosphate (R01132, EC 2.4.2.8). Catalysed by hypoxanthine phosphoribosyltransferase: hpt.
* IMP <=> GMP. IMP + Ammonia + NADP+ <=> GMP + NADPH + H+ (R01134, EC 1.7.1.7). Catalysed by GMP reductase: guaC (SeAg_B0161).
* Dimethylallyl diphosphate <=> tRNA containing 6-isopentenyladenosine. Dimethylallyl diphosphate + tRNA adenine <=> Diphosphate + tRNA containing 6-isopentenyladenosine (R01122, EC 2.5.1.75). Catalysed by tRNA dimethylallyltransferase: miaA (SeAg_B4638).
* 3-Methyl-2-oxobutanoic acid <=> L-Valine. L-Valine + Pyruvate <=> 3-Methyl-2-oxobutanoic acid + L-Alanine (R01215, EC 2.6.1.66). Catalysed by valine--pyruvate aminotransferase: SeAg_B3879; alanine-synthesizing transaminase: SeAg_B2471.
* 2-Oxobutanoate <=> Propanoyl-CoA. 2-Oxobutanoate + CoA <=> Propanoyl-CoA + Formate (R06987, EC 2.3.1.54). Catalysed by formate C-acetyltransferase: pflB2, pflB.
* alpha-D-Glucose <=> D-Fructose (R00878, EC 5.3.1.5). Catalysed by xylose isomerase: xylA (SeAg_B3875).
* D-Fructose <=> D-Fructose 6-phosphate. ATP + D-Fructose <=> ADP + D-Fructose 6-phosphate (R00760, EC 2.7.1.4). Catalysed by fructokinase: SeAg_B0430.
* D-Fructose 1-phosphate <=> Glycerone phosphate. D-Fructose 1-phosphate <=> Glycerone phosphate + D-Glyceraldehyde (R02568, EC 4.1.2.13). Catalysed by fructose-bisphosphate aldolase, class II: fbaA.
* D-Fructose 1-phosphate <=> D-Fructose 1,6-bisphosphate. ATP + D-Fructose 1-phosphate <=> ADP + D-Fructose 1,6-bisphosphate (R13203, EC 2.7.1.56). Catalysed by 1-phosphofructokinase: fruK (SeAg_B2353).
* D-Mannose <=> D-Mannose 6-phosphate. Protein N(pi)-phospho-L-histidine + D-Mannose <=> Protein histidine + D-Mannose 6-phosphate (R02630, EC 2.7.1.191). Catalysed by mannose PTS system EIIAB component: manX (SeAg_B1302); mannose PTS system EIIC component: manY (SeAg_B1301); mannose PTS system EIID component: manZ (SeAg_B1300), SeAg_B4592.
* D-Fructose <=> D-Fructose 1-phosphate. Protein N(pi)-phospho-L-histidine + D-Fructose <=> Protein histidine + D-Fructose 1-phosphate (R03232, EC 2.7.1.202). Catalysed by fructose PTS system EIIBC or EIIC component: SeAg_B2352, SeAg_B4083.
* alpha-D-Glucose <=> beta-D-Glucose (R01602, EC 5.1.3.3). Catalysed by aldose 1-epimerase: galM.
* beta-D-Glucose <=> beta-D-Glucose 6-phosphate. ATP + beta-D-Glucose <=> ADP + beta-D-Glucose 6-phosphate (R01600, EC 2.7.1.2). Catalysed by glucokinase: glk.
* alpha-D-Glucose 6-phosphate <=> alpha-D-Glucose. Protein N(pi)-phospho-L-histidine + D-Glucose <=> Protein histidine + alpha-D-Glucose 6-phosphate (R02738, EC 2.7.1.199). Catalysed by sugar PTS system EIIA component: crr (SeAg_B2578); glucose PTS system EIICB or EIICBA component: ptsG (SeAg_B1982).
* CTP <=> CMP. CTP + H2O <=> CMP + Diphosphate (R00515, EC 3.6.1.65, 3.6.1.9, 3.6.1.-). Catalysed by nucleoside triphosphate diphosphatase: SeAg_B3087; nucleoside triphosphate pyrophosphatase: maf (SeAg_B3562); (d)CTP diphosphatase: SeAg_B1874.
* CMP <=> Cytosine. CMP + H2O <=> Cytosine + D-Ribose 5-phosphate (R00510, EC 3.2.2.10). Catalysed by pyrimidine/purine-5'-nucleotide nucleosidase: SeAg_B3111.
* CMP <=> Cytidine. CMP + H2O <=> Cytidine + Orthophosphate (R00511, EC 3.1.3.5, 3.1.3.-). Catalysed by 5'-nucleotidase: SeAg_B0728; 5'/3'-nucleotidase: surE; pyrimidine 5'-nucleotidase: yjjG (SeAg_B4880); 5'-nucleotidase / UDP-sugar diphosphatase: SeAg_B0540.
* Cytidine <=> Uridine. Cytidine + H2O <=> Uridine + Ammonia (R01878, EC 3.5.4.5). Catalysed by cytidine deaminase: cdd (SeAg_B2329).
* Uridine <=> Uracil. Uridine + H2O <=> Uracil + D-Ribose (R01080, EC 3.2.2.3, 3.2.2.8). Catalysed by pyrimidine-specific ribonucleoside hydrolase: SeAg_B0704; non-specific riboncleoside hydrolase: SeAg_B0058.
* Uracil <=> Cytosine. Cytosine + H2O <=> Uracil + Ammonia (R00974, EC 3.5.4.1). Catalysed by cytosine/creatinine deaminase: SeAg_B3525.
* Cytidine <=> Cytosine. Cytidine + H2O <=> Cytosine + D-Ribose (R02137, EC 3.2.2.8). Catalysed by pyrimidine-specific ribonucleoside hydrolase: SeAg_B0704; non-specific riboncleoside hydrolase: SeAg_B0058.
* Cytidine <=> Cytosine. Cytidine + Orthophosphate <=> Cytosine + alpha-D-Ribose 1-phosphate (R02296, EC 2.4.2.2). Catalysed by purine/pyrimidine-nucleoside phosphorylase: SeAg_B0428.
* CMP <=> Cytidine. ATP + Cytidine <=> ADP + CMP (R00513, EC 2.7.1.48). Catalysed by uridine kinase: udk (SeAg_B2249).
* CMP <=> Cytidine. UTP + Cytidine <=> UDP + CMP (R00516). Catalysed by uridine kinase: udk.
* CMP <=> Cytidine. GTP + Cytidine <=> GDP + CMP (R00517, EC 2.7.1.48). Catalysed by uridine kinase: udk.
* CMP <=> Cytidine. dATP + Cytidine <=> dADP + CMP (R01548). Catalysed by uridine kinase: udk.
* CMP <=> Cytidine. dGTP + Cytidine <=> dGDP + CMP (R02091). Catalysed by uridine kinase: udk.
* CMP <=> Cytidine. dCTP + Cytidine <=> dCDP + CMP (R02371). Catalysed by uridine kinase: udk.
* CMP <=> Cytidine. dUTP + Cytidine <=> dUDP + CMP (R02372). Catalysed by uridine kinase: udk.
* CDP <=> CMP. ATP + CMP <=> ADP + CDP (R00512, EC 2.7.4.25). Catalysed by CMP/dCMP kinase: cmk (SeAg_B0986).
* dCTP <=> dCMP. dCTP + H2O <=> dCMP + Diphosphate (R01668, EC 3.6.1.65). Catalysed by (d)CTP diphosphatase: SeAg_B1874.
* dCTP <=> dUTP. dCTP + H2O <=> dUTP + Ammonia (R02325, EC 3.5.4.13). Catalysed by dCTP deaminase: dcd (SeAg_B2248).
* dUDP <=> dUMP. ATP + dUMP <=> ADP + dUDP (R02098, EC 2.7.4.9). Catalysed by dTMP kinase: tmk.
* dUTP <=> UTP. UTP + Formate <=> dUTP + CO2 + H2O (R11635, EC 1.1.98.6). Catalysed by ribonucleoside-triphosphate reductase (formate): nrdD.
* CTP <=> dCTP. CTP + Formate <=> dCTP + CO2 + H2O (R11636, EC 1.1.98.6). Catalysed by ribonucleoside-triphosphate reductase (formate): nrdD.
* Glutaconyl-1-CoA <=> Crotonoyl-CoA. Glutaconyl-1-CoA <=> Crotonoyl-CoA + CO2 (R03028, EC 1.3.8.6, 7.2.4.5). Catalysed by carboxybiotin decarboxylase: SeAg_B0061, SeAg_B0804, SeAg_B3542.
* D-Lysine <=> Cadaverine. D-Lysine <=> Cadaverine + CO2 (R12305, EC 4.1.1.116). Catalysed by D-ornithine/D-lysine decarboxylase: SeAg_B2502.
* L-Serine <=> D-Serine (R00589, EC 5.1.1.10). Catalysed by amino-acid racemase: SeAg_B3165.
* D-Serine <=> Pyruvate. D-Serine <=> Pyruvate + Ammonia (R00221, EC 4.3.1.18). Catalysed by D-serine dehydratase: dsdA (SeAg_B4027).
* L-Serine <=> Dehydroalanine. L-Serine <=> Dehydroalanine + H2O (R00590, EC 4.3.1.17). Catalysed by L-serine dehydratase: SeAg_B1305, SeAg_B2342, SeAg_B3114, SeAg_B3428.
* L-Serine <=> 5,10-Methylenetetrahydromethanopterin. L-Serine + 5,6,7,8-Tetrahydromethanopterin <=> 5,10-Methylenetetrahydromethanopterin + Glycine + H2O (R09099, EC 2.1.2.1). Catalysed by glycine hydroxymethyltransferase: glyA.
* D-Glycerate <=> 2-Hydroxy-3-oxopropanoate. D-Glycerate + NAD+ <=> 2-Hydroxy-3-oxopropanoate + NADH + H+ (R01745, EC 1.1.1.60). Catalysed by 2-hydroxy-3-oxopropionate reductase: SeAg_B0566, SeAg_B3438.
* D-Glycerate <=> 2-Hydroxy-3-oxopropanoate. D-Glycerate + NADP+ <=> 2-Hydroxy-3-oxopropanoate + NADPH + H+ (R01747, EC 1.1.1.60). Catalysed by 2-hydroxy-3-oxopropionate reductase: SeAg_B0566, SeAg_B3438.
* Chitobiose <=> N-Acetyl-D-glucosamine. Chitobiose + H2O <=> 2 N-Acetyl-D-glucosamine (R00022, EC 3.2.1.52). Catalysed by beta-N-acetylhexosaminidase: nagZ (SeAg_B1976).
* Uroporphyrinogen I <=> Coproporphyrinogen I. Uroporphyrinogen I <=> Coproporphyrinogen I + 4 CO2 (R04972, EC 4.1.1.37). Catalysed by uroporphyrinogen decarboxylase: hemE.
* Heme <=> Heme O. Heme + H2O + trans,trans-Farnesyl diphosphate <=> Heme O + Diphosphate (R07411, EC 2.5.1.141). Catalysed by heme o synthase: cyoE (SeAg_B0478).
* Hydroxyproline <=> L-1-Pyrroline-3-hydroxy-5-carboxylate. Hydroxyproline + NAD+ <=> L-1-Pyrroline-3-hydroxy-5-carboxylate + NADH + H+ (R03291, EC 1.5.1.2). Catalysed by pyrroline-5-carboxylate reductase: proC.
* Hydroxyproline <=> L-1-Pyrroline-3-hydroxy-5-carboxylate. Hydroxyproline + NADP+ <=> L-1-Pyrroline-3-hydroxy-5-carboxylate + NADPH + H+ (R03293, EC 1.5.1.2). Catalysed by pyrroline-5-carboxylate reductase: proC.
* alpha-D-Ribose 1-phosphate <=> D-Ribose 5-phosphate (R01057, EC 5.4.2.2, 5.4.2.7). Catalysed by phosphoglucomutase: pgm; phosphopentomutase: deoB (SeAg_B4891).
* UMP <=> UTP. UTP + H2O <=> UMP + Diphosphate (R00662, EC 3.6.1.9, 3.6.1.-). Catalysed by nucleoside triphosphate diphosphatase: SeAg_B3087; nucleoside triphosphate pyrophosphatase: maf; UTP pyrophosphatase: SeAg_B3408.
* UMP <=> Uridine. UMP + H2O <=> Uridine + Orthophosphate (R00963, EC 3.1.3.5, 3.1.3.-). Catalysed by 5'-nucleotidase: SeAg_B0728; 5'/3'-nucleotidase: surE; pyrimidine 5'-nucleotidase: yjjG; 5'-nucleotidase / UDP-sugar diphosphatase: SeAg_B0540.
* UMP <=> Uracil. UMP + Diphosphate <=> Uracil + 5-Phospho-alpha-D-ribose 1-diphosphate (R00966, EC 2.4.2.9). Catalysed by uracil phosphoribosyltransferase: upp (SeAg_B2645).
* UMP <=> Uridine. UTP + Uridine <=> UDP + UMP (R00967). Catalysed by uridine kinase: udk.
* UMP <=> Uridine. GTP + Uridine <=> GDP + UMP (R00968, EC 2.7.1.48). Catalysed by uridine kinase: udk.
* UMP <=> Uridine. ITP + Uridine <=> IDP + UMP (R00970). Catalysed by uridine kinase: udk.
* UMP <=> Uridine. dGTP + Uridine <=> dGDP + UMP (R01880). Catalysed by uridine kinase: udk.
* UMP <=> Uridine. dTTP + Uridine <=> dTDP + UMP (R02097). Catalysed by uridine kinase: udk.
* UMP <=> Uridine. dCTP + Uridine <=> dCDP + UMP (R02327). Catalysed by uridine kinase: udk.
* UMP <=> Uridine. dUTP + Uridine <=> dUDP + UMP (R02332). Catalysed by uridine kinase: udk.
* UMP <=> Uracil. UMP + H2O <=> Uracil + D-Ribose 5-phosphate (R12955, EC 3.2.2.10). Catalysed by pyrimidine/purine-5'-nucleotide nucleosidase: SeAg_B3111.
* Riboflavin <=> FMN. FMN + H2O <=> Riboflavin + Orthophosphate (R00548, EC 3.1.3.102, 3.1.3.2). Catalysed by acid phosphatase (class B): aphA (SeAg_B4506); acid phosphatase (class A): SeAg_B4585; FMN hydrolase / 5-amino-6-(5-phospho-D-ribitylamino)uracil phosphatase: SeAg_B0903; FMN hydrolase / 5-amino-6-(5-phospho-D-ribitylamino)uracil phosphatase: SeAg_B4178.
* Thiamin diphosphate <=> Thiamin monophosphate. Thiamin diphosphate + H2O <=> Thiamin monophosphate + Orthophosphate (R00615, EC 3.6.1.-). Catalysed by ribosome biogenesis GTPase / thiamine phosphate phosphatase: rsgA.
* Thiamin diphosphate <=> Thiamin triphosphate. Thiamin diphosphate + ADP <=> Thiamin triphosphate + AMP (R11319, EC 2.7.4.3). Catalysed by adenylate kinase: adk.
* Inositol 1-phosphate <=> myo-Inositol. Inositol 1-phosphate + H2O <=> myo-Inositol + Orthophosphate (R01185, EC 3.1.3.25). Catalysed by myo-inositol-1(or 4)-monophosphatase: suhB.
* myo-Inositol <=> 2,4,6/3,5-Pentahydroxycyclohexanone. myo-Inositol + NAD+ <=> 2,4,6/3,5-Pentahydroxycyclohexanone + NADH + H+ (R01183, EC 1.1.1.18). Catalysed by myo-inositol 2-dehydrogenase / D-chiro-inositol 1-dehydrogenase: SeAg_B4707, SeAg_B4715.
* 2,4,6/3,5-Pentahydroxycyclohexanone <=> 3D-3,5/4-Trihydroxycyclohexane-1,2-dione. 2,4,6/3,5-Pentahydroxycyclohexanone <=> 3D-3,5/4-Trihydroxycyclohexane-1,2-dione + H2O (R02782, EC 4.2.1.44). Catalysed by inosose dehydratase: SeAg_B4706.
* 3D-3,5/4-Trihydroxycyclohexane-1,2-dione <=> 5-Deoxy-D-glucuronate. 3D-3,5/4-Trihydroxycyclohexane-1,2-dione + H2O <=> 5-Deoxy-D-glucuronate (R08603, EC 3.7.1.22). Catalysed by 3D-(3,5/4)-trihydroxycyclohexane-1,2-dione acylhydrolase (decyclizing): SeAg_B4714.
* 5-Deoxy-D-glucuronate <=> 2-Deoxy-5-keto-D-gluconic acid (R08503, EC 5.3.1.30). Catalysed by 5-deoxy-glucuronate isomerase: SeAg_B4702.
* Menaquinone <=> Menaquinol. Menaquinone + H+ + NADH <=> Menaquinol + NAD+ (R02964, EC 1.6.5.2). Catalysed by NAD(P)H dehydrogenase (quinone): wrbA (SeAg_B1078); NAD(P)H dehydrogenase (quinone): SeAg_B4679.
* 2-Polyprenyl-6-methoxyphenol <=> 2-Polyprenyl-6-methoxy-1,4-benzoquinone. 2-Polyprenyl-6-methoxyphenol + Oxygen <=> 2-Polyprenyl-6-methoxy-1,4-benzoquinone + H2O (R08773, EC 1.14.13.-). Catalysed by 2-octaprenyl-6-methoxyphenol hydroxylase: ubiH.
* 2-Polyprenyl-6-methoxy-1,4-benzoquinone <=> 2-Polyprenyl-3-methyl-6-methoxy-1,4-benzoquinone. 2-Polyprenyl-6-methoxy-1,4-benzoquinone + S-Adenosyl-L-methionine <=> 2-Polyprenyl-3-methyl-6-methoxy-1,4-benzoquinone + S-Adenosyl-L-homocysteine (R08774). Catalysed by demethylmenaquinone methyltransferase / 2-methoxy-6-polyprenyl-1,4-benzoquinol methylase: SeAg_B4201.
* 2-Polyprenyl-3-methyl-6-methoxy-1,4-benzoquinone <=> 2-Polyprenyl-3-methyl-5-hydroxy-6-methoxy-1,4-benzoquinone. 2-Polyprenyl-3-methyl-6-methoxy-1,4-benzoquinone + Reduced acceptor + Oxygen <=> 2-Polyprenyl-3-methyl-5-hydroxy-6-methoxy-1,4-benzoquinone + Acceptor + H2O (R08775, EC 1.14.13.-). Catalysed by 3-demethoxyubiquinol 3-hydroxylase: SeAg_B0716.
* Links Ubiquinol and Ubiquinone. 2 Ubiquinol + Oxygen + 4 H+ <=> 2 Ubiquinone + 2 H2O + 4 H+ (R11325, EC 7.1.1.7). Catalysed by cytochrome bd ubiquinol oxidase subunit I: cioA (SeAg_B0394), cydA (SeAg_B0776), cydA (SeAg_B1342); cytochrome bd ubiquinol oxidase subunit II: cydB (SeAg_B0395), cydB1 (SeAg_B0777), cydB (SeAg_B1341), ubiquinol.
* Links Ubiquinol and Ubiquinone. 2 Ubiquinol + Oxygen + 8 H+ <=> 2 Ubiquinone + 2 H2O + 8 H+ (R11335, EC 7.1.1.3). Catalysed by cytochrome o ubiquinol oxidase subunit II: cyoA (SeAg_B0482); cytochrome o ubiquinol oxidase subunit I: cyoB (SeAg_B0481).
* meso-2,6-Diaminoheptanedioate <=> UDP-N-acetylmuramoyl-L-alanyl-gamma-D-glutamyl-meso-2,6-diaminopimelate. ATP + UDP-N-acetylmuramoyl-L-alanyl-D-glutamate + meso-2,6-Diaminoheptanedioate <=> ADP + Orthophosphate + UDP-N-acetylmuramoyl-L-alanyl-gamma-D-glutamyl-meso-2,6-diaminopimelate (R02788, EC 6.3.2.13). Catalysed by UDP-N-acetylmuramoyl-L-alanyl-D-glutamate--2,6-diaminopimelate ligase: murE (SeAg_B0140).
* UDP-N-acetylmuramoyl-L-alanyl-gamma-D-glutamyl-meso-2,6-diaminopimelate <=> UDP-N-acetylmuramoyl-L-alanyl-D-glutamyl-6-carboxy-L-lysyl-D-alanyl-D-alanine. ATP + UDP-N-acetylmuramoyl-L-alanyl-gamma-D-glutamyl-meso-2,6-diaminopimelate + D-Alanyl-D-alanine <=> ADP + Orthophosphate + UDP-N-acetylmuramoyl-L-alanyl-D-glutamyl-6-carboxy-L-lysyl-D-alanyl-D-alanine (R04617, EC 6.3.2.10). Catalysed by UDP-N-acetylmuramoyl-tripeptide--D-alanyl-D-alanine ligase: murF (SeAg_B0141).
* UDP-N-acetylmuramoyl-L-alanyl-D-glutamyl-6-carboxy-L-lysyl-D-alanyl-D-alanine <=> Undecaprenyl-diphospho-N-acetylmuramoyl-L-alanyl-D-glutamyl-meso-2,6-diaminopimeloyl-D-alanyl-D-alanine. UDP-N-acetylmuramoyl-L-alanyl-D-glutamyl-6-carboxy-L-lysyl-D-alanyl-D-alanine + di-trans,poly-cis-Undecaprenyl phosphate <=> UMP + Undecaprenyl-diphospho-N-acetylmuramoyl-L-alanyl-D-glutamyl-meso-2,6-diaminopimeloyl-D-alanyl-D-alanine (R05630, EC 2.7.8.13). Catalysed by phospho-N-acetylmuramoyl-pentapeptide-transferase: mraY (SeAg_B0142).
* Undecaprenyl-diphospho-N-acetylmuramoyl-L-alanyl-D-glutamyl-meso-2,6-diaminopimeloyl-D-alanyl-D-alanine <=> Undecaprenyl-diphospho-N-acetylmuramoyl-(N-acetylglucosamine)-L-alanyl-D-glutamyl-meso-2,6-diaminopimeloyl-D-alanyl-D-alanine. Undecaprenyl-diphospho-N-acetylmuramoyl-L-alanyl-D-glutamyl-meso-2,6-diaminopimeloyl-D-alanyl-D-alanine + UDP-N-acetyl-alpha-D-glucosamine <=> Undecaprenyl-diphospho-N-acetylmuramoyl-(N-acetylglucosamine)-L-alanyl-D-glutamyl-meso-2,6-diaminopimeloyl-D-alanyl-D-alanine + UDP (R05032, EC 2.4.1.227). Catalysed by UDP-N-acetylglucosamine--N-acetylmuramyl-(pentapeptide) pyrophosphoryl-undecaprenol N-acetylglucosamine transferase: murG (SeAg_B0145).
* UDP-glucose <=> D-Glucose 1-phosphate. UDP-glucose + H2O <=> UMP + D-Glucose 1-phosphate (R00287, EC 3.6.1.9). Catalysed by nucleoside triphosphate diphosphatase: SeAg_B3087.
* Sucrose <=> D-Glucose + D-Fructose. Sucrose + H2O <=> D-Fructose + D-Glucose (R00801, EC 3.2.1.20). Catalysed by alpha-glucosidase: SeAg_B0440.
* alpha,alpha-Trehalose <=> D-Glucose. alpha,alpha-Trehalose + H2O <=> 2 D-Glucose (R00010, EC 3.2.1.28). Catalysed by alpha,alpha-trehalase: SeAg_B1337, SeAg_B3810.
* UDP-glucose <=> alpha,alpha'-Trehalose 6-phosphate. UDP-glucose + alpha-D-Glucose 6-phosphate <=> UDP + alpha,alpha'-Trehalose 6-phosphate (R02737, EC 2.4.1.15). Catalysed by trehalose 6-phosphate synthase: otsA (SeAg_B1193).
* alpha,alpha'-Trehalose 6-phosphate <=> D-Glucose. H2O + alpha,alpha'-Trehalose 6-phosphate <=> D-Glucose + D-Glucose 6-phosphate (R00837, EC 3.2.1.93). Catalysed by trehalose-6-phosphate hydrolase: treC (SeAg_B4736).
* alpha,alpha'-Trehalose 6-phosphate <=> alpha,alpha-Trehalose. alpha,alpha'-Trehalose 6-phosphate + H2O <=> alpha,alpha-Trehalose + Orthophosphate (R02778, EC 3.1.3.12). Catalysed by trehalose 6-phosphate phosphatase: otsB (SeAg_B1192).
* UDP-glucose <=> Cellulose. UDP-glucose + Cellulose <=> UDP + Cellulose (R02889, EC 2.4.1.12). Catalysed by cellulose synthase (UDP-forming): bcsA (SeAg_B3827).
* Cellobiose <=> D-Glucose. Cellobiose + H2O <=> 2 D-Glucose (R00306, EC 3.2.1.21). Catalysed by beta-glucosidase: SeAg_B2311.
* Cellodextrin <=> Cellobiose. Cellodextrin + (n-2) H2O <=> (n-2) D-Glucose + Cellobiose (R02887, EC 3.2.1.21). Catalysed by beta-glucosidase: SeAg_B2311.
* beta-D-Glucoside <=> D-Glucose. beta-D-Glucoside + H2O <=> D-Glucose + ROH (R03527, EC 3.2.1.21). Catalysed by beta-glucosidase: SeAg_B2311.
* D-Glucarate <=> 5-Dehydro-4-deoxy-D-glucarate. D-Glucarate <=> 5-Dehydro-4-deoxy-D-glucarate + H2O (R02752, EC 4.2.1.40). Catalysed by glucarate dehydratase: SeAg_B3101.
* 5-Dehydro-4-deoxy-D-glucarate <=> 2-Hydroxy-3-oxopropanoate. 5-Dehydro-4-deoxy-D-glucarate <=> Pyruvate + 2-Hydroxy-3-oxopropanoate (R02754, EC 4.1.2.20). Catalysed by 2-dehydro-3-deoxyglucarate aldolase: garL.
* D-Glucarate <=> 2-Dehydro-3-deoxy-D-glucarate. D-Glucarate <=> 2-Dehydro-3-deoxy-D-glucarate + H2O (R08056, EC 4.2.1.40). Catalysed by glucarate dehydratase: SeAg_B3101.
* L-Gulonate <=> D-Fructuronate. L-Gulonate + NAD+ <=> D-Fructuronate + NADH + H+ (R10848, EC 1.1.1.380). Catalysed by L-gulonate 5-dehydrogenase: SeAg_B1666.
* 3-Dehydro-L-gulonate <=> (4R,5S)-4,5,6-Trihydroxy-2,3-dioxohexanoate. 3-Dehydro-L-gulonate + NAD+ <=> (4R,5S)-4,5,6-Trihydroxy-2,3-dioxohexanoate + NADH + H+ (R02637, EC 1.1.1.130). Catalysed by 3-dehydro-L-gulonate 2-dehydrogenase: SeAg_B3882.
* 3-Dehydro-L-gulonate <=> (4R,5S)-4,5,6-Trihydroxy-2,3-dioxohexanoate. 3-Dehydro-L-gulonate + NADP+ <=> (4R,5S)-4,5,6-Trihydroxy-2,3-dioxohexanoate + NADPH + H+ (R02639, EC 1.1.1.130). Catalysed by 3-dehydro-L-gulonate 2-dehydrogenase: SeAg_B3882.
* 3-Dehydro-L-gulonate <=> 3-Dehydro-L-gulonate 6-phosphate. 3-Dehydro-L-gulonate + ATP <=> 3-Dehydro-L-gulonate 6-phosphate + ADP (R07127, EC 2.7.1.53). Catalysed by L-xylulokinase: SeAg_B3888.
* L-Xylulose <=> L-Xylulose 5-phosphate. ATP + L-Xylulose <=> ADP + L-Xylulose 5-phosphate (R01901, EC 2.7.1.53). Catalysed by L-xylulokinase: SeAg_B3888.
* L-Xylulose <=> L-Xylulose 1-phosphate. ATP + L-Xylulose <=> ADP + L-Xylulose 1-phosphate (R01902, EC 2.7.1.5). Catalysed by rhamnulokinase: rhaB (SeAg_B4290).
* L-Xylulose 1-phosphate <=> Glycolaldehyde. L-Xylulose 1-phosphate <=> Glycerone phosphate + Glycolaldehyde (R01785, EC 4.1.2.19). Catalysed by rhamnulose-1-phosphate aldolase: rhaD (SeAg_B4288).
* L-Arabinose <=> L-Ribulose (R01761, EC 5.3.1.4). Catalysed by L-arabinose isomerase: araA (SeAg_B0113).
* O-Succinyl-L-homoserine <=> 2-Oxobutanoate. O-Succinyl-L-homoserine + H2O <=> 2-Oxobutanoate + Succinate + Ammonia (R00999, EC 2.5.1.48). Catalysed by cystathionine gamma-synthase: metB.
* O-Succinyl-L-homoserine <=> L-Homocysteine. O-Succinyl-L-homoserine + Hydrogen sulfide <=> L-Homocysteine + Succinate (R01288, EC 2.5.1.48). Catalysed by cystathionine gamma-synthase: metB.
* Indolepyruvate <=> Indole-3-acetaldehyde. Indolepyruvate <=> Indole-3-acetaldehyde + CO2 (R01974, EC 4.1.1.74). Catalysed by indolepyruvate decarboxylase: SeAg_B2548.
* 3,4-Dihydroxyphenylacetaldehyde <=> 3,4-Dihydroxyphenylacetate. 3,4-Dihydroxyphenylacetaldehyde + NAD+ + H2O <=> 3,4-Dihydroxyphenylacetate + NADH + H+ (R03300, EC 1.2.1.39). Catalysed by phenylacetaldehyde dehydrogenase: SeAg_B3300.
* 3-Hydroxyanthranilate <=> Cinnavalininate. 2 3-Hydroxyanthranilate + 4 Oxygen <=> Cinnavalininate + 2 Superoxide + 2 Hydrogen peroxide + 2 H+ (R02670, EC 1.11.1.21, 1.11.1.6). Catalysed by catalase: SeAg_B1853; catalase-peroxidase: katG.
* Nicotinate D-ribonucleotide <=> Nicotinate. Nicotinate D-ribonucleotide + Diphosphate + ADP + Orthophosphate <=> Nicotinate + 5-Phospho-alpha-D-ribose 1-diphosphate + ATP + H2O + H+ (R01724, EC 6.3.4.21). Catalysed by nicotinate phosphoribosyltransferase: pncB (SeAg_B1014).
* Nicotinate <=> Nicotinamide. Nicotinamide + H2O <=> Nicotinate + Ammonia (R01268, EC 3.5.1.19). Catalysed by nicotinamidase/pyrazinamidase: SeAg_B1882.
* Nicotinate D-ribonucleotide <=> Deamino-NAD+. Deamino-NAD+ + H2O <=> AMP + Nicotinate D-ribonucleotide (R03004, EC 3.6.1.22, 3.6.1.9). Catalysed by NAD+ diphosphatase: nudC (SeAg_B4410); nucleoside triphosphate diphosphatase: SeAg_B3087.
* Nicotinate D-ribonucleotide <=> Nicotinate D-ribonucleoside. Nicotinate D-ribonucleotide + H2O <=> Nicotinate D-ribonucleoside + Orthophosphate (R03346, EC 3.1.3.5). Catalysed by 5'-nucleotidase: SeAg_B0728; 5'/3'-nucleotidase: surE; 5'-nucleotidase / UDP-sugar diphosphatase: SeAg_B0540.
* Nicotinate D-ribonucleoside <=> Nicotinate. Nicotinate D-ribonucleoside + Orthophosphate <=> Nicotinate + alpha-D-Ribose 1-phosphate + H+ (R02295, EC 2.4.2.1). Catalysed by purine-nucleoside phosphorylase: xapA; purine-nucleoside phosphorylase: deoD.
* NAD+ <=> NADP+. ATP + NAD+ <=> ADP + NADP+ (R00104, EC 2.7.1.23). Catalysed by NAD+ kinase: ppnK (SeAg_B2827).
* NAD+ <=> NADP+. NADPH + NAD+ <=> NADP+ + NADH (R00112, EC 1.6.1.1). Catalysed by NAD(P) transhydrogenase: sthA (SeAg_B4367).
* NAD+ <=> Nicotinamide. NAD+ + Histone N6-acetyl-L-lysine + H2O <=> Nicotinamide + Histone-L-lysine + O-Acetyl-ADP-ribose + H+ (R10633, EC 2.3.1.286). Catalysed by NAD-dependent protein deacetylase/lipoamidase: npdA (SeAg_B1963).
* NAD+ <=> Nicotinamide. NAD+ + Protein N6-acetyl-L-lysine + H2O <=> Nicotinamide + Protein lysine + O-Acetyl-ADP-ribose + H+ (R10634, EC 2.3.1.286). Catalysed by NAD-dependent protein deacetylase/lipoamidase: npdA.
* NAD+ <=> NADP+. NADPH + NAD+ + H+ <=> NADP+ + NADH + H+ (R13176, EC 7.1.1.1). Catalysed by proton-translocating NAD(P)+ transhydrogenase subunit alpha: pntA (SeAg_B1695); proton-translocating NAD(P)+ transhydrogenase subunit beta: SeAg_B1694.
* dGDP <=> dGTP. dGTP + Pyruvate <=> dGDP + Phosphoenolpyruvate (R01858, EC 2.7.1.40). Catalysed by pyruvate kinase: pykA, pykF.
* dGDP <=> dGMP. ATP + dGMP <=> ADP + dGDP (R02090, EC 2.7.4.8). Catalysed by guanylate kinase: gmk.
* dCDP <=> dCMP. ATP + dCMP <=> ADP + dCDP (R01665, EC 2.7.4.25). Catalysed by CMP/dCMP kinase: cmk.
* 2-(alpha-D-Mannosyl)-3-phosphoglycerate <=> 2-O-(alpha-D-Mannosyl)-D-glycerate. 2-(alpha-D-Mannosyl)-3-phosphoglycerate + H2O <=> 2-O-(alpha-D-Mannosyl)-D-glycerate + Orthophosphate (R05790, EC 3.1.3.70). Catalysed by mannosyl-3-phosphoglycerate phosphatase: SeAg_B1133.
* L-Alanine <=> D-Alanine (R00401, EC 5.1.1.1). Catalysed by alanine racemase: alr (SeAg_B1331), alr (SeAg_B4504).
* Formate <=> CO2. Formate + NAD+ <=> H+ + CO2 + NADH (R00519, EC 1.17.1.9). Catalysed by formate dehydrogenase iron-sulfur subunit: fdoH (SeAg_B4271); formate dehydrogenase subunit gamma: fdoI (SeAg_B4270).
* L-Citrulline <=> L-Arginine. L-Arginine + H2O <=> L-Citrulline + Ammonia (R00552, EC 3.5.3.6). Catalysed by arginine deiminase: arcA (SeAg_B4751).
* L-Arginine <=> D-Arginine (R00567, EC 5.1.1.10). Catalysed by amino-acid racemase: SeAg_B3165.
* Indole <=> L-Tryptophan. L-Serine + Indole <=> L-Tryptophan + H2O (R00674, EC 4.2.1.20). Catalysed by tryptophan synthase alpha chain: trpA; tryptophan synthase beta chain: trpB.
* 3-Dehydroshikimate <=> Shikimate. Shikimate + NAD+ <=> 3-Dehydroshikimate + NADH + H+ (R06847, EC 1.1.1.282). Catalysed by quinate/shikimate dehydrogenase: SeAg_B1813.
* Pyridoxal phosphate <=> Pyridoxamine phosphate. Pyridoxamine phosphate + H2O + Oxygen <=> Pyridoxal phosphate + Ammonia + Hydrogen peroxide (R00277, EC 1.4.3.5). Catalysed by pyridoxamine 5'-phosphate oxidase: pdxH.
* Pyridoxamine phosphate <=> Pyridoxamine. ATP + Pyridoxamine <=> ADP + Pyridoxamine phosphate (R02493, EC 2.7.1.35). Catalysed by pyridoxine kinase: SeAg_B1724, SeAg_B2580.
